iCN718 strain model 470.3774: Arginine and proline metabolism
Organism: Acinetobacter baumannii strain 470.3774
18 reactions and 13 genes.

reaction | equation | compartment | EC | gene rule | PMID
Arginine succinyltransferase | L-Arginine + Succinyl-CoA → CoA + H+ + N2-Succinyl-L-arginine | cytosol | 2.3.1.109 | ABAYE0353 | -
Succinylarginine dihydrolase | 2 H2O + 2 H+ + N2-Succinyl-L-arginine → CO2 + 2 Ammonium + N2-Succinyl-L-ornithine | cytosol | 3.5.3.23 | ABAYE0355 | -
Succinylornithine transaminase | 2-Oxoglutarate + N2-Succinyl-L-ornithine → L-Glutamate + N2-Succinyl-L-glutamate 5-semialdehyde | cytosol | 2.6.1.81 | ABAYE0352 | -
P5CCD | L-Glutamate + H+ + NADH → L-Glutamate 5-semialdehyde + NAD+ + Phosphate | cytosol | - | putA [ABAYE2108] | -
Succinylglutamic semialdehyde dehydrogenase | H2O + NAD+ + N2-Succinyl-L-glutamate 5-semialdehyde → 2 H+ + NADH + N2-Succinyl-L-glutamate | cytosol | 1.2.1.71 | ABAYE0354 | -
Succinylglutamate desuccinylase | H2O + N2-Succinyl-L-glutamate → L-Glutamate + Succinate | cytosol | 3.5.1.96 | ABAYE0356 | -
Arginyl-tRNA synthetase | L-Arginine + ATP C10H12N5O13P3 + TRNA(Arg) ⇌ AMP C10H12N5O7P + L-Arginyl-tRNA(Arg) + Diphosphate | cytosol | 6.1.1.19 | ABAYE3732 | -
Proline dehydrogenase | FAD + L-Proline → 1-Pyrroline-5-carboxylate + FADH2 + H+ | cytosol | 1.5.-.-, 1.5.99.8 | putA [ABAYE2108] | -
1-pyrroline-5-carboxylate dehydrogenase | 1-Pyrroline-5-carboxylate + 2 H2O + NAD+ → L-Glutamate + H+ + NADH | cytosol | 1.2.1.88, 1.5.1.12 | putA [ABAYE2108] | -
Prolyl-tRNA synthetase | ATP C10H12N5O13P3 + L-Proline + TRNA(Pro) → AMP C10H12N5O7P + Diphosphate + L-Prolyl-tRNA(Pro) | cytosol | 6.1.1.15 | ABAYE0663 | -
L-1-pyrroline-3-hydroxy-5-carboxylate dehydrogenase | L 1 Pyrroline 3 hydroxy 5 carboxylate C5H6NO3 + 2 H2O + NAD+ → L erythro 4 Hydroxyglutamate C5H8NO5 + H+ + NADH | cytosol | 1.2.1.88, 1.5.1, 1.5.1.12 | putA [ABAYE2108] | -
L erythro 4 Hydroxyglutamate2 oxoglutarate aminotransferase | 2-Oxoglutarate + L erythro 4 Hydroxyglutamate C5H8NO5 → 4 Hydroxy 2 oxoglutarate C5H4O6 + L-Glutamate | cytosol | 2.6.1.23 | ABAYE0951 | -
P5CDEG | L erythro 4 Hydroxyglutamate C5H8NO5 + NAD+ ⇌ L 4 Hydroxyglutamate semialdehyde + NADH | cytosol | - | putA [ABAYE2108] | -
PY5CCR | L 1 Pyrroline 3 hydroxy 5 carboxylate C5H6NO3 + NADH → Trans 4 Hydroxy L proline + NAD+ | cytosol | - | ABAYE2533 or ABAYE3151 | -
PY5CCR2 | L 1 Pyrroline 3 hydroxy 5 carboxylate C5H6NO3 + NADPH → Trans 4 Hydroxy L proline + NADP+ | cytosol | - | ABAYE2533 or ABAYE3151 | -
PY5CDHE | L 1 Pyrroline 3 hydroxy 5 carboxylate C5H6NO3 + 2 H2O + NADP+ → L erythro 4 Hydroxyglutamate C5H8NO5 + H+ + NADPH | cytosol | - | putA [ABAYE2108] | -
CADH | Creatinine + H2O ⇌ Sarcosine + Urea CH4N2O | cytosol | - | p3ABAYE0029 | -
PROR | L-Proline ⇌ D-Proline | cytosol | - | ABAYE2385 | -

Genes: ABAYE0353, ABAYE3732, putA, ABAYE0663, ABAYE0951, ABAYE0354, ABAYE0352, ABAYE0356, ABAYE0355, ABAYE2533, ABAYE3151, p3ABAYE0029, ABAYE2385